One subsystem of AGORA2 Escherichia coli C 34666, a genome-scale metabolic model of Escherichia coli C 34666, version 2.01: 29 reactions and 50 genes.

1. 2-dehydro-3-deoxy-D-pentonate aldolase
   2-Dehydro-3-deoxy-L-pentonate <-> glycolaldehyde + Pyruvate  (cytosol)
   Genes: WP_001198699.1

2. 2-Dehydro-3-deoxy-D-fuconate glycolaldehyde
   2-Dehydro-3-deoxy-D-fuconate <-> (R)-lactaldehyde + Pyruvate  (cytosol)
   Genes: WP_001198699.1

3. lacaldehyde reductase (R-propane-1,2-diol forming), EC 1.1.1.77
   H+ + (R)-lactaldehyde + NADH <-> (R)-propane-1,2-diol + NAD+  (cytosol)
   Genes: WP_000013588.1 or ECC34666_RS08485

4. arabinose-5-phosphate isomerase, EC 5.3.1.13
   D-ribulose 5-phosphate(2-) <-> D-Arabinose 5-phosphate  (cytosol)
   Genes: ECC34666_RS06345 or ECC34666_RS08260

5. ATP:D-arabinose 5-phosphotransferase
   D-Arabinose + ATP <-> ADP + D-Arabinose 5-phosphate + H+  (cytosol)
   Genes: ECC34666_RS03815

6. altronate hydrolase, EC 4.2.1.7
   D-Altronate -> 2-Dehydro-3-deoxy-D-gluconate + H2O  (cytosol)
   Genes: ECC34666_RS06975 or WP_001199352.1

7. 2-dehydro-3-deoxygluconokinase, EC 2.7.1.178, 2.7.1.45
   2-Dehydro-3-deoxy-D-gluconate + ATP -> 2-Dehydro-3-deoxy-D-gluconate 6-phosphate + ADP + H+  (cytosol)
   Genes: ECC34666_RS04700

8. 2-deoxy-D-gluconate 3-dehydrogenase
   2-Dehydro-3-deoxy-D-gluconate + NAD+ <-> 2,5-Diketo-3-deoxy-D-gluconate + H+ + NADH  (cytosol)
   Genes: ECC34666_RS08265 or WP_000603518.1

9. L-arabinose isomerase, EC 5.3.1.4
   L-arabinose <-> L-Ribulose  (cytosol)
   Genes: (WP_003952340.1 or ECC34666_RS22530) or (WP_001170675.1 or ECC34666_RS14235 or ECC34666_RS12115)

10. 2-deoxy-D-gluconate 3-dehydrogenase
   2-Deoxy-D-gluconate + NAD+ <-> 3-Dehydro-2-deoxy-D-gluconate + H+ + NADH  (cytosol)
   Genes: ECC34666_RS08265 or WP_000603518.1

11. D ribose aldose ketose isomerase
   D-ribose <-> D-ribulose  (cytosol)
   Genes: ECC34666_RS15990

12. L-Galactono-1,4-lactone:oxygen 3-oxidoreductase
   L-Galactono-1,4-lactone + O2 <-> L-ascorbate + Hydrogen peroxide + H+  (cytosol)
   Genes: WP_000853959.1

13. D-Galactono-1,4-lactone hydroxyacylhydrolase
   gamma-D-Galactonolactone + H2O <-> D-Galactonate + H+  (cytosol)
   Genes: WP_000635545.1

14. ATP:D-galacturonate 1-phosphotransferase
   ATP + D-Galacturonate <-> ADP + D-Galacturonate 1-phosphate  (cytosol)
   Genes: WP_001295424.1

15. glucuronate isomerase (D-glucuronate), EC 5.3.1.12
   D-glucuronate <-> D-Fructuronate  (cytosol)
   Genes: (ECC34666_RS06970 or WP_001475744.1) or WP_001374035.1

16. Mannonate oxidoreductase, EC 1.1.1.57
   D-Mannonate + NAD+ <-> D-Fructuronate + H+ + NADH  (cytosol)
   Genes: (ECC34666_RS00320 or ECC34666_RS14745 or WP_000527753.1 or WP_000848216.1) or WP_000208220.1

17. glucuronate isomerase (D-galacturonate), EC 5.3.1.12
   D-Galacturonate <-> D-Tagaturonate  (cytosol)
   Genes: (WP_001475744.1 or ECC34666_RS06970) or WP_001374035.1

18. tagaturonate reductase, EC 1.1.1.58
   D-Altronate + NAD+ <-> H+ + NADH + D-Tagaturonate  (cytosol)
   Genes: ECC34666_RS14885 or WP_000854624.1

19. 3-keto-L-gulonate 6-phosphate decarboxylase, EC 4.1.1.85
   3-keto-L-gulonate-6-phosphate + H+ -> CO2 + L-Xylulose 5-phosphate  (cytosol)
   Genes: ECC34666_RS01295

20. L-ribulose-5-phosphate 3-epimerase, EC 5.1.3.22, 5.-.-.-
   L-Ribulose 5-phosphate <-> L-Xylulose 5-phosphate  (cytosol)
   Genes: 1116002.3.4362_38.peg or 1116002.3.5263_37.peg

21. D-mannonate hydrolyase, EC 4.2.1.8
   D-Mannonate -> 2-Dehydro-3-deoxy-D-gluconate + H2O  (cytosol)
   Genes: ECC34666_RS00325 or WP_000438591.1

22. ATP:D-ribulose-5-phosphate 1-phosphotransferase, EC 2.7.1.19
   ATP + D-ribulose 5-phosphate(2-) <-> ADP + H+ + D-Ribulose 1,5-bisphosphate  (cytosol)
   Genes: WP_001274680.1 or ECC34666_RS22855

23. L-ribulose-phosphate 4-epimerase, EC 5.1.3.4
   L-Ribulose 5-phosphate <-> D-xylulose 5-phosphate(2-)  (cytosol)
   Genes: ECC34666_RS22535 or WP_000888642.1 or WP_001375952.1

24. Rhamnulokinase, EC 2.7.1.5
   ATP + L-xylulose <-> ADP + H+ + L-Xylulose 1-phosphate  (cytosol)
   Genes: ECC34666_RS02810 or WP_000144072.1

25. UDP-glucose 4,6-hydro-lyase (UDP-4-dehydro-6-deoxy-D-glucose-forming)
   UDPglucose <-> H2O + UDP-4-dehydro-6-deoxy-D-glucose  (cytosol)
   Genes: WP_000438591.1 or ECC34666_RS00325

26. UDPglucoseNAD+ oxidoreductase, EC 1.1.1.22
   H2O + 2 NAD+ + UDPglucose <-> 3 H+ + 2 NADH + UDP-D-glucuronate  (cytosol)
   Genes: WP_001471753.1 or ECC34666_RS00645

27. xylose isomerase, EC 5.3.1.5
   aldehydo-D-xylose <-> D-xylulose  (cytosol)
   Genes: (ECC34666_RS04490 or WP_001149581.1) or (WP_001375828.1 or ECC34666_RS02165)

28. 3-Dehydro-L-gulonate:NAD+ 2-oxidoreductase, EC 1.1.1.130
   3-dehydro-L-gulonate + NADP+ <-> (4R,5S)-4,5,6-trihydroxy-2,3-dioxohexanoate + H+ + NADPH  (cytosol)
   Genes: (ECC34666_RS04445 or WP_001388653.1) or (ECC34666_RS04445 or WP_001388653.1)

29. 2,3 dioxo-L-gulonate reductase, EC 1.1.1.-
   (4R,5S)-4,5,6-trihydroxy-2,3-dioxohexanoate + H+ + NADH -> 3-dehydro-L-gulonate + NAD+  (cytosol)
   Genes: (ECC34666_RS04445 or WP_001388653.1) or (ECC34666_RS04445 or WP_001388653.1)

Genes: WP_001198699.1, ECC34666_RS04445, WP_001388653.1, ECC34666_RS06345, ECC34666_RS08260, ECC34666_RS06975, WP_001199352.1, ECC34666_RS03815, WP_003952340.1, ECC34666_RS22530, WP_001170675.1, ECC34666_RS14235, ECC34666_RS12115, ECC34666_RS04700, ECC34666_RS08265, WP_000603518.1, ECC34666_RS15990, WP_000853959.1, WP_000635545.1, WP_001295424.1, ECC34666_RS06970, WP_001475744.1, WP_001374035.1, ECC34666_RS01295, WP_000013588.1, ECC34666_RS08485, ECC34666_RS00320, ECC34666_RS14745, WP_000527753.1, WP_000848216.1, WP_000208220.1, ECC34666_RS00325, WP_000438591.1, WP_001274680.1, ECC34666_RS22855, 1116002.3.4362_38.peg, 1116002.3.5263_37.peg, ECC34666_RS22535, WP_000888642.1, WP_001375952.1, ECC34666_RS02810, WP_000144072.1, ECC34666_RS14885, WP_000854624.1, WP_001471753.1, ECC34666_RS00645, ECC34666_RS04490, WP_001149581.1, WP_001375828.1, ECC34666_RS02165

Subsystem: Pentose and glucuronate interconversions